AGORA2 Campylobacter jejuni subsp jejuni D2600: Lipopolysaccharide biosynthesis
Organism: Campylobacter jejuni subsp jejuni D2600
30 reactions and 21 genes.

- D-Arabinose 5-phosphate + H2O + Phosphoenolpyruvate <-> 3-Deoxy-D-manno-octulosonate 8-phosphate + phosphate in the cytosol. 3-deoxy-D-manno-octulosonic-acid 8-phosphate synthease, reversible (EC 2.5.1.55), encoded by KY3_RS00280.
- H2O + 3-Deoxy-D-manno-octulosonate 8-phosphate -> 3-Deoxy-D-manno-2-octulosonate + phosphate in the cytosol. 3-deoxy-manno-octulosonate-8-phosphatase (EC 3.1.3.45), encoded by KY3_RS03085 or WP_002868424.1.
- CTP + 3-Deoxy-D-manno-2-octulosonate -> CMP-3-deoxy-D-manno-octulosonate + Diphosphate in the cytosol. 3-deoxy-manno-octulosonate cytidylyltransferase (EC 2.7.7.38), encoded by (WP_002868113.1 or KY3_RS07080) or (WP_002834214.1 or KY3_RS02670).
- CMP-3-deoxy-D-manno-octulosonate + KDO-lipid IV(A) <-> CMP + H+ + KDO(2)-lipid IV(A) in the cytosol. 3-deoxy-D-manno-octulosonic acid transferase (EC 2.4.99.13), no gene assigned.
- Dodecanoyl-ACP (n-C12:0ACP) + KDO(2)-lipid IV(A) -> acyl carrier protein + KDO(2)-lipid IV(A) with laurate in the cytosol. Endotoxin Synthesis (lauroyl transferase) (EC 2.3.1.-), encoded by KY3_RS01140.
- KDO(2)-lipid IV(A) with laurate + Myristoyl-ACP (n-C14:0ACP) -> acyl carrier protein + KDO(2)-lipid (A) in the cytosol. Endotoxin Synthesis (myristoyl transferase) (EC 2.3.1.-), no gene assigned.
- ADP-L-glycero-D-manno-heptose + KDO(2)-lipid (A) -> ADP + H+ + heptosyl-kdo2-lipidA in the cytosol. heptosyltransferase I (LPS core synthesis) (EC 2.4.1.-), encoded by WP_002868612.1 or KY3_RS01135.
- ADP-L-glycero-D-manno-heptose + heptosyl-kdo2-lipidA -> ADP + H+ + heptosyl-heptosyl-kdo2-lipidA in the cytosol. heptosyltransferase II (LPS core synthesis) (EC 2.4.1.-), encoded by KY3_RS01190.
- ATP + heptosyl-heptosyl-kdo2-lipidA -> ADP + H+ + phospho-heptosyl-heptosyl-kdo2-lipidA in the cytosol. LPS heptose kinase I (LPS core synthesis) (EC 2.7.1.166), no gene assigned.
- ADP-L-glycero-D-manno-heptose + phospho-heptosyl-heptosyl-kdo2-lipidA -> ADP + H+ + heptosyl-phospho-heptosyl-heptosyl-kdo2-lipidA in the cytosol. heptosyltransferase III (LPS core synthesis) (EC 2.4.1.-), no gene assigned.
- ATP + heptosyl-phospho-heptosyl-heptosyl-kdo2-lipidA -> ADP + H+ + phospho-heptosyl-phospho-heptosyl-heptosyl-kdo2-lipidA in the cytosol. LPS heptose kinase II (LPS core synthesis) (EC 2.7.1.167), no gene assigned.
- CMP-3-deoxy-D-manno-octulosonate + phospho-heptosyl-phospho-heptosyl-heptosyl-kdo2-lipidA -> CMP + H+ + kdo-phospho-heptosyl-phospho-heptosyl-heptosyl-kdo2-lipidA in the cytosol. 3-deoxy-D-manno-octulosonic acid transferase III (LPS core biosynthesis) (EC 2.4.99.12), no gene assigned.
- dTDP-L-rhamnose + kdo-phospho-heptosyl-phospho-heptosyl-heptosyl-kdo2-lipidA -> dTDP + H+ + inner core oligosaccharide lipid A (E coli) in the cytosol. rhamnosyltransferase I (LPS core biosynthesis) (EC 2.4.1.-), no gene assigned.
- inner core oligosaccharide lipid A (E coli) + UDPglucose -> glucosyl-inner core oligosaccharide lipid A + H+ + UDP in the cytosol. glucosyltransferase I (LPS core synthesis) (EC 2.4.1.-), no gene assigned.
- glucosyl-inner core oligosaccharide lipid A + UDPglucose -> galactosyl-glucosyl-inner core oligosaccharide lipid A + H+ + UDP in the cytosol. galactosyltransferase I (LPS core synthesis) (EC 2.4.1.-), no gene assigned.
- galactosyl-glucosyl-inner core oligosaccharide lipid A + UDPglucose -> glucosyl-galactosyl-glucosyl-inner core oligosaccharide lipid A + H+ + UDP in the cytosol. glucosyltransferase II (LPS core synthesis) (EC 2.4.1.-), no gene assigned.
- glucosyl-galactosyl-glucosyl-inner core oligosaccharide lipid A + UDPglucose -> glucosyl-glucosyl-galactosyl-glucosyl-inner core oligosaccharide lipid A + H+ + UDP in the cytosol. glucosyltransferase III (LPS core synthesis) (EC 2.4.1.-), no gene assigned.
- ADP-L-glycero-D-manno-heptose + glucosyl-glucosyl-galactosyl-glucosyl-inner core oligosaccharide lipid A -> ADP + core oligosaccharide lipid A + H+ in the cytosol. heptosyltransferase IV (LPS core synthesis) (EC 2.4.1.56), no gene assigned.
- CMP-3-deoxy-D-manno-octulosonate + 2,3,23-Tetrakis(beta-hydroxymyristoyl)-D-glucosaminyl-1,6-beta-D-glucosamine 1,4-bisphosphate -> CMP + H+ + KDO-lipid IV(A) in the cytosol. 3-deoxy-D-manno-octulosonic acid transferase (EC 2.4.99.12), no gene assigned.
- Sedoheptulose 7-phosphate <-> D-Glycero-D-manno-heptose 7-phosphate in the cytosol. sedoheptulose 7-phosphate isomerase (reversible) (EC 5.3.1.-), no gene assigned.
- ATP + D-Glycero-D-manno-heptose 7-phosphate -> ADP + D-Glycero-D-manno-heptose 1,7-bisphosphate + H+ in the cytosol. D-glycero-D-manno-heptose 7-phosphate kinase (EC 2.7.1.167, 2.7.7.70), no gene assigned.
- D-Glycero-D-manno-heptose 1,7-bisphosphate + H2O -> D-Glycero-D-manno-heptose 1-phosphate + phosphate in the cytosol. D-glycero-D-manno-heptose 1,7-bisphosphate phosphatase (EC 3.1.3.82, 3.1.3.83), encoded by KY3_RS01210.
- ATP + D-Glycero-D-manno-heptose 1-phosphate + H+ -> ADP-D-glycero-D-manno-heptose + Diphosphate in the cytosol. D-glycero-D-manno-hepose 1-phosphate adenyltransferase (EC 2.7.1.167, 2.7.7.70), no gene assigned.
- ADP-D-glycero-D-manno-heptose -> ADP-L-glycero-D-manno-heptose in the cytosol. ADP-D-glycero-D-manno-heptose epimerase (EC 5.1.3.20), encoded by KY3_RS01205.
- dTDP-4-dehydro-6-deoxy-L-mannose(2-) + H+ + NADPH <-> dTDP-L-rhamnose + NADP+ in the cytosol. dTDP-4-dehydrorhamnose reductase, reversible (EC 1.1.1.133), no gene assigned.
- H2O + UDP-3-O-(3-hydroxytetradecanoyl)-N-acetylglucosamine -> Acetate + UDP-3-O-(3-hydroxytetradecanoyl)-D-glucosamine in the cytosol. UDP-3-O-acetylglucosamine deacetylase (EC 3.5.1.108), encoded by KY3_RS03515 or WP_002868394.1.
- (R)-3-Hydroxytetradecanoyl-[acyl-carrier protein] + UDP-3-O-(3-hydroxytetradecanoyl)-D-glucosamine -> acyl carrier protein + H+ + UDP-2,3-bis(3-hydroxytetradecanoyl)glucosamine in the cytosol. UDP-3-O-(3-hydroxymyristoyl)glucosamine acyltransferase (EC 2.3.1.191), encoded by KY3_RS07420.
- 2,3-Bis(3-hydroxytetradecanoyl)-beta-D-glucosaminyl 1-phosphate + UDP-2,3-bis(3-hydroxytetradecanoyl)glucosamine -> H+ + Lipid A Disaccharide + UDP in the cytosol. Lipid A disaccaride synthase (EC 2.4.1.182), encoded by KY3_RS06255 or WP_002868181.1 or KY3_RS06235.
- ATP + Lipid A Disaccharide -> ADP + H+ + 2,3,23-Tetrakis(beta-hydroxymyristoyl)-D-glucosaminyl-1,6-beta-D-glucosamine 1,4-bisphosphate in the cytosol. Tetraacyldisaccharide 4kinase (EC 2.7.1.130), encoded by WP_002868112.1 or KY3_RS07090.
- H2O + UDP-2,3-bis(3-hydroxytetradecanoyl)glucosamine -> 2 H+ + 2,3-Bis(3-hydroxytetradecanoyl)-beta-D-glucosaminyl 1-phosphate + UMP in the cytosol. UDP-sugar hydrolase (EC 3.6.1.45), no gene assigned.

Genes: KY3_RS01205, KY3_RS01140, KY3_RS01210, WP_002868612.1, KY3_RS01135, KY3_RS01190, WP_002868113.1, KY3_RS07080, WP_002834214.1, KY3_RS02670, KY3_RS03085, WP_002868424.1, KY3_RS00280, KY3_RS06255, WP_002868181.1, KY3_RS06235, WP_002868112.1, KY3_RS07090, KY3_RS07420, KY3_RS03515, WP_002868394.1